Exchange and demand reactions in Lacrimispora saccharolytica
Subsystem of 84030.0 (lanl/friendlyNets), a genome-scale metabolic model of Lacrimispora saccharolytica. It holds 96 reactions.

Boundary reactions, extracellular space, both ways: H+; Fumarate; Galactose; Succinate; L-methionine R-oxide; Pb; Xylose; Glycine; ARSENOBETAINE; Salicin; L-Proline; Na+; Cd2+; Cbl; GLUM; D-Fructose; Glycerol-3-phosphate; L-Glutamate; Cu2+; L-Leucine; D-Mannitol; chromate; Cys-Gly; (R)-3-Hydroxybutanoate; NH3; Ni2+; Maltose; K+; Glycerol; Phosphate; L-Methionine; Zn2+; Sucrose; Dulcose; D-Serine; Spermidine; L-Serine; PAN; D-Methionine; L-Aspartate; N-Acetyl-D-glucosamine; L-Alanine; Gly-Cys; Ursin; Putrescine; Allantoin; Riboflavin; L-Arabinose; Sorbitol; D-Alanine; Cytosine; Molybdate; D-Mannose; Thiamin; Fe2+; Formate; Co2+; BET; L-Methionine S-oxide; Hg2+; Aminoethanol; D-Glucose; TRHL; D-Ribose; Mg; Sulfate; L-Isoleucine; BIOT; Vitamin B12; Uracil; L-Glutamine; L-Valine; CELB; Calomide; Ala-Ala; N-Acetylmuramate; psicoselysine; fructoselysine; Cl-; H2O; fe3; O2; CO2.
Boundary reactions, cytosol, leaves the system: Biomass; glycogen(n-1); S-Adenosyl-4-methylthio-2-oxobutanoate.
Boundary reactions, extracellular space, enters the system: NADP; Mn2+; Deoxyadenosine; Folate; Nicotinamide ribonucleotide; GSH; Ca2+; Heme; 1,2-Diacyl-sn-glycerol dioctadecanoyl.
Boundary reactions, extracellular space, leaves the system: 7-8-Diaminononanoate.